One subsystem of 1263757.3 (emmamglass/PATHGENN), a genome-scale metabolic model of Mycoplasmoides pneumoniae 54524: 20 reactions and 16 genes.
The model file names no subsystems; reactions are grouped by the subsystem or pathway that their identifiers have in BiGG, VMH, KEGG or MetaCyc, so a group may be only a fragment of its pathway.
Gene identifiers with a prefix, such as mpn:MPN250, appear to be sequence matches in KEGG and can belong to other species.

- D-glucose-6-phosphate ⇌ beta-D-Glucose 6-phosphate in the cytosol. Glucose-6-Phosphate Isomerase (EC 5.1.3.15, 5.3.1.9), encoded by mpn:MPN250.
- beta-D-Glucose 6-phosphate ⇌ D-fructose-6-phosphate in the cytosol. Glucose-6-Phosphate Isomerase (EC 5.3.1.9), encoded by mpn:MPN250.
- L-Lactate + NAD ⇌ NADH + Pyruvate + H+ in the cytosol. (S)-Lactate:NAD+ oxidoreductase (EC 1.1.1.27), encoded by mpn:MPN674.
- Pyruvate + TPP + H+ → 2-Hydroxyethyl-ThPP + CO2 in the cytosol. pyruvate dehydrogenase E1 component alpha subunit (EC 1.2.4.1, 2.2.1.6, 4.1.1.1), encoded by mpn:MPN393 or mpn:MPN392.
- Lipoamide + 2-Hydroxyethyl-ThPP ⇌ TPP + S-Acetyldihydrolipoamide in the cytosol. 2-(alpha-Hydroxyethyl)thiamine diphosphate:lipoamide (EC 1.2.4.1), encoded by mpn:MPN393 or mpn:MPN392.
- TPP + Acetaldehyde → 2-Hydroxyethyl-ThPP in the cytosol. rxn00544 (EC 4.1.1.1), no gene assigned.
- Acetyl-CoA + Dihydrolipoamide ⇌ CoA + S-Acetyldihydrolipoamide in the cytosol. DIHYDLIPACETRANS-RXN (EC 2.3.1.12), encoded by mpn:MPN391.
- ADP + Phosphoenolpyruvate + H+ ⇌ ATP + Pyruvate in the cytosol. ATP:pyruvate 2-O-phosphotransferase (EC 2.7.1.40), encoded by mpn:MPN303.
- 3-Phosphoglycerate ⇌ 2-Phospho-D-glycerate in the cytosol. 2-Phospho-D-glycerate 2,3-phosphomutase (EC 5.4.2.1, 5.4.2.11, 5.4.2.12), encoded by mpn:MPN628.
- 2-Phospho-D-glycerate ⇌ Phosphoenolpyruvate + H2O in the cytosol. 14-3-2-protein (EC 4.2.1.11), encoded by mpn:MPN606.
- Dihydrolipoamide-E + NAD ⇌ Enzyme N6-(lipoyl)lysine + NADH + H+ in the cytosol. Enzyme N6-(Dihydrolipoyl)Lysine:Nad+ Oxidoreductase; Dihydrolipoyl Dehydrogenase (EC 1.8.1.4), encoded by mpn:MPN390.
- ATP + 3-Phosphoglycerate ⇌ 1,3-Bisphospho-D-glycerate + ADP in the cytosol. 3-PGK (EC 2.7.2.3), encoded by mpn:MPN429.
- NAD + Phosphate + Glyceraldehyde3-phosphate ⇌ NADH + H+ + 1,3-Bisphospho-D-glycerate in the cytosol. 3-phosphoglyceraldehyde dehydrogenase (EC 1.2.1.12, 1.2.1.59), encoded by mpn:MPN430.
- ALPHA-D-GLUCOSE + Protein N-pros-phosphohistidine ⇌ Protein histidine + 6-O-phosphonato-alpha-D-glucopyranose in the cytosol. Protein-N(pai)-phosphohistidine:sugar N(pai)-phosphotransferase (EC 2.7.1.69), encoded by mpm:MPNA2070.
- 6-O-phosphonato-alpha-D-glucopyranose ⇌ 6-O-phosphonato-beta-D-fructofuranose in the cytosol. RXN-6182 (EC 5.3.1.9), encoded by mpn:MPN250.
- ATP + 6-O-phosphonato-beta-D-fructofuranose ⇌ ADP + H+ + 1,6-di-O-phosphonato-beta-D-fructofuranose in the cytosol. 6-phosphofructokinase (EC 2.7.1.11), encoded by mpn:MPN302.
- 1,6-di-O-phosphonato-beta-D-fructofuranose ⇌ Glycerone-phosphate + Glyceraldehyde3-phosphate in the cytosol. 1,6-Diphosphofructose aldolase (EC 4.1.2.13), encoded by mpn:MPN025.
- Glyceraldehyde3-phosphate ⇌ Glycerone-phosphate in the cytosol. Triosephosphate Isomerase (EC 5.3.1.1), encoded by mpn:MPN629.
- Ethanol + NAD ⇌ NADH + H+ + Acetaldehyde in the cytosol. ALCOHOL-DEHYDROG-RXN (EC 1.1.1.1, 1.1.1.71), encoded by phb:HYN04_09505.
- D-Glucose → beta-D-Glucose in the cytosol. D-Glucose 1-Epimerase (EC 5.1.3.3), no gene assigned.

Subsystem: Glycolysis / Gluconeogenesis